Vitamin B6 metabolism in Escherichia coli IAI39
Subsystem of KBase model GCF_000026345.1, a genome-scale metabolic model of Escherichia coli IAI39. It holds 12 reactions and 10 genes.
The model file names no subsystems; reactions are grouped by the subsystem or pathway that their identifiers have in BiGG, VMH, KEGG or MetaCyc, so a group may be only a fragment of its pathway.

1. pyridoxine 5'-phosphate synthase (rxn04070_c0), EC 2.6.99.2
   1-deoxy-D-xylulose5-phosphate + 3-Amino-2-oxopropyl phosphate → 2 H2O + Phosphate + H+ + Pyridoxine phosphate  (cytosol)
   Genes: ECIAI39_2769
   KEGG R05838

2. ATP:pyridoxine 5'-phosphotransferase (rxn01396_c0), EC 2.7.1.-, 2.7.1.35
   ATP + Pyridoxol ⇌ ADP + H+ + Pyridoxine phosphate  (cytosol)
   Genes: ECIAI39_1419 and ECIAI39_2564
   KEGG R01909

3. Pyridoxine 5-phosphate:oxygen oxidoreductase (deaminating) (rxn00209_c0), EC 1.4.3.5
   O2 + Pyridoxine phosphate → Pyridoxal phosphate + H2O2  (cytosol)
   Genes: ECIAI39_1417
   KEGG R00278

4. ATP:pyridoxal 5'-phosphotransferase (rxn00124_c0), EC 2.7.1.35
   ATP + Pyridoxal ⇌ ADP + Pyridoxal phosphate + H+  (cytosol)
   Genes: ECIAI39_1419 and ECIAI39_2564
   KEGG R00174

5. D-erythrose 4-phosphate:NAD+ oxidoreductase (rxn01331_c0), EC 1.2.1.72
   H2O + NAD + D-Erythrose4-phosphate → NADH + 2 H+ + 4-Phosphoerythronate  (cytosol)
   Genes: ECIAI39_1274 or ECIAI39_3341
   KEGG R01825

6. 4-phospho-D-erythronate:NAD+ 2-oxidoreductase (rxn02939_c0), EC 1.1.1.290
   NAD + 4-Phosphoerythronate ⇌ NADH + H+ + 2-Oxo-3-hydroxy-4-phosphobutanoate  (cytosol)
   Genes: ECIAI39_2469
   KEGG R04210

7. O-Phospho-4-hydroxy-L-threonine:2-oxoglutarate aminotransferase (rxn03445_c0), EC 2.6.1.52
   2-Oxoglutarate + 4-(Phosphonooxy)-threonine ⇌ L-Glutamate + 2-Oxo-3-hydroxy-4-phosphobutanoate  (cytosol)
   Genes: ECIAI39_2241
   KEGG R05085

8. NAD-dependent threonine 4-phosphate dehydrogenase (rxn03951_c0), EC 1.1.1.262
   NAD + 4-(Phosphonooxy)-threonine ⇌ NADH + H+ + 2-Amino-3-oxo-4-phosphonooxybutyrate  (cytosol)
   Genes: ECIAI39_0055
   KEGG R05681

9. O-Phospho-4-hydroxy-L-threonine phospho-lyase (adding water) (rxn03446_c0), EC 4.2.3.1
   H2O + 4-(Phosphonooxy)-threonine → Phosphate + 4-Hydroxy-L-threonine  (cytosol)
   Genes: ECIAI39_0003
   KEGG R05086

10. ATP:pyridoxal 5'-phosphotransferase (rxn01807_c0), EC 2.7.1.35
   ATP + PM ⇌ ADP + H+ + Pyridoxamine phosphate  (cytosol)
   Genes: ECIAI39_1419 and ECIAI39_2564
   KEGG R02493

11. Pyridoxamine-5'-phosphate:oxygen oxidoreductase (deaminating) (rxn00208_c0), EC 1.4.3.5
   H2O + O2 + Pyridoxamine phosphate → NH3 + Pyridoxal phosphate + H2O2  (cytosol)
   Genes: ECIAI39_1417
   KEGG R00277

12. Pyridoxal 5-phosphate synthase (rxn05144_c0)
   L-Glutamine + Glyceraldehyde3-phosphate + D-Ribulose5-phosphate → 3 H2O + Phosphate + Pyridoxal phosphate + L-Glutamate + H+  (cytosol)